workspaceTestingODEs (franciscozorrilla/Chalmers-iGEM2018): Ubiquinone and other terpenoid-quinone biosynthesis
Organism: an organism or community that the file does not name
3 reactions.

1. O-Succinylbenzoate:CoA ligase (AMP-forming), EC 6.2.1.26
   ATP + Coenzyme A + 2-Succinylbenzoate => AMP + Diphosphate + 2-Succinylbenzoyl-CoA  (c_bth)

2. rxn06943, EC 2.5.1.-
   1,4-Dihydroxy-2-naphthoate + all-trans-Octaprenyl diphosphate => CO2 + Diphosphate + 2-Demethylmenaquinone  (c_bth)

3. rxn04673, EC 2.5.1.-
   1,4-Dihydroxy-2-naphthoate + Phytyl diphosphate => CO2 + Diphosphate + 2-Phytyl-1,4-naphthoquinone  (c_bth)